One subsystem of Path2Models BMID000000141358, a genome-scale metabolic model of Corynebacterium diphtheriae (strain HC03): 4 reactions and 5 genes.
The model assigns no subsystems; reactions are grouped by the KEGG pathway of their KEGG reaction, so a group may be only a fragment of its pathway. Arrows are two-way because the pipeline did not curate directions.

- H2O + crotonoyl-CoA(4-) <-> (S)-3-hydroxybutanoyl-CoA(4-) in the intracellular. (S)-3-Hydroxybutanoyl-CoA hydro-lyase (EC 4.2.1.-, 4.2.1.116, 4.2.1.17, 4.2.1.55), encoded by CDHC03_0712 or MetaCyc_GH8A_734_MONOMER or MetaCyc_GH8A_819_MONOMER.
- 3 H(+) + NADH(2-) + anthranilate + dioxygen <-> CO(2) + NH4(+) + catechol + NAD(+) in the intracellular. Anthranilate,NADH:oxygen oxidoreductase (1,2-hydroxylating, deaminating, decarboxylating) (EC 1.14.12.1), encoded by CDHC03_1953.
- 3 H(+) + anthranilate + dioxygen + NADPH <-> CO(2) + NH4(+) + catechol + NADP(+) in the intracellular. Anthranilate,NADPH:oxygen oxidoreductase (1,2-hydroxylating, deaminating, decarboxylating) (EC 1.14.12.1), encoded by CDHC03_1953.
- H2O + Benzoyl phosphate <-> 2 H(+) + benzoate + phosphate in the intracellular. Benzoyl phosphate phosphohydrolase (EC 3.6.1.7), encoded by CDHC03_1454.

Genes: CDHC03_0712, MetaCyc_GH8A_734_MONOMER, MetaCyc_GH8A_819_MONOMER, CDHC03_1953, CDHC03_1454

Subsystem: Aminobenzoate degradation